AGORA2 Staphylococcus aureus M0279: Vitamin B2 metabolism
Organism: Staphylococcus aureus M0279
14 reactions and 13 genes.

1. 3,4-Dihydroxy-2-butanone-4-phosphate synthase (DB4PS), EC 4.1.99.12
   D-ribulose 5-phosphate(2-) -> 3,4-dihydroxy-2-butanone 4-phosphate + Formate + H+  (cytosol)
   Genes: 1224926.3.1288_6.peg

2. riboflavin synthase (RBFSa), EC 2.5.1.9
   4-(1-D-Ribitylamino)-5-aminouracil + 3,4-dihydroxy-2-butanone 4-phosphate -> 6,7-Dimethyl-8-(1-D-ribityl)lumazine + 2 H2O + phosphate  (cytosol)
   Genes: 1224926.3.1287_8.peg

3. riboflavin synthase (RBFSb), EC 2.5.1.9
   2 6,7-Dimethyl-8-(1-D-ribityl)lumazine -> 4-(1-D-Ribitylamino)-5-aminouracil + Riboflavin  (cytosol)
   Genes: 1224926.3.1289_10.peg

4. Riboflavin Kinase (RBFK), EC 2.7.1.26
   ATP + Riboflavin -> ADP + FMN + H+  (cytosol)
   Genes: 1224926.3.736_17_19.peg

5. FMN Adenylyltransferase (FMNAT), EC 2.7.7.2
   ATP + FMN + H+ -> FAD + Diphosphate  (cytosol)
   Genes: 1224926.3.736_17_19.peg

6. FMN reductase (FMNRx), EC 1.5.1.29
   FMN + H+ + NADH -> Reduced FMN + NAD+  (cytosol)
   Genes: B959_RS16715

7. diaminohydroxyphosphoribosylaminopryrimidine deaminase (25drapp) (DHPPDA2), EC 3.5.4.26
   2,5-Diamino-6-(ribosylamino)-4-(3H)-pyrimidinone 5-phosphate + H2O + H+ -> 5-Amino-6-(5-phosphoribosylamino)uracil + Ammonium  (cytosol)
   Genes: 1224926.3.1290_2_5.peg

8. 5-amino-6-(5-phosphoribosylamino)uracil reductase (APRAUR), EC 1.1.1.193
   5-Amino-6-(5-phosphoribosylamino)uracil + H+ + NADPH -> 5-Amino-6-(5-phosphoribitylamino)uracil + NADP+  (cytosol)
   Genes: 1224926.3.1290_2_5.peg

9. pyrimidine phosphatase (PMDPHT), EC 3.1.3.-
   5-Amino-6-(5-phosphoribitylamino)uracil + H2O -> 4-(1-D-Ribitylamino)-5-aminouracil + phosphate  (cytosol)
   Genes: 1224926.3.431.peg

10. Ferroxidase (FERO), EC 1.16.3.1
   4 Fe2+ + 4 H+ + O2 -> 4 Fe3+ + 2 H2O  (cytosol)
   Genes: B959_RS12335

11. GTP cyclohydrolase II (GTPCII), EC 3.5.4.25
   GTP + 3 H2O -> 2,5-Diamino-6-hydroxy-4-(5-phosphoribosylamino)-pyrimidine + Formate + 2 H+ + Diphosphate  (cytosol)
   Genes: 1224926.3.1288_6.peg

12. diaminohydroxyphosphoribosylaminopyrimidine deaminase (DHPPDA), EC 3.5.4.26
   2,5-Diamino-6-hydroxy-4-(5-phosphoribosylamino)-pyrimidine + H2O + H+ -> 5-Amino-6-(5-phosphoribosylamino)uracil + Ammonium  (cytosol)
   Genes: B959_RS10475 and B959_RS10475

13. GTP diphosphokinase (GTPDPK), EC 2.7.6.5
   ATP + GTP -> AMP + Guanosine 3-diphosphate 5-triphosphate + H+  (cytosol)
   Genes: B959_RS09830 or (B959_RS06445 or B959_RS14125)

14. 5-Nucleotidase (dTMP) (NTD5_a), EC 3.1.3.35, 3.1.3.5, 3.1.3.89
   H2O + NMN -> phosphate + N-Ribosylnicotinamide  (cytosol)
   Genes: B959_RS15255